A KEGG organism pathway
Organism: Desulfosporosinus meridiei (Prokaryotes > Bacteria > Clostridia > Desulfosporosinus) (part 1 of 2)
Projected from a reference pathway through KEGG orthologs, so not all of it need apply to this organism.

Reaction sequence 1
1. CO2 <=> CO. CO + H2O + 2 Oxidized ferredoxin <=> CO2 + 2 Reduced ferredoxin + 2 H+ (R07157, EC 1.2.7.4). Catalysed by anaerobic carbon-monoxide dehydrogenase iron sulfur subunit: Desmer_1791; anaerobic carbon-monoxide dehydrogenase catalytic subunit: Desmer_0456, Desmer_1790, Desmer_2536, Desmer_3209, Desmer_3478.
2. From the substrate of step 1: CO2 <=> Formate. Formate + NADP+ <=> CO2 + NADPH + H+ (R00134, EC 1.17.1.10). Catalysed by formate dehydrogenase (NADP+) alpha subunit: Desmer_0214, Desmer_0713.
3. Formate + Tetrahydrofolate <=> 10-Formyltetrahydrofolate. Tetrahydrofolate + Formate + ATP <=> ADP + Orthophosphate + 10-Formyltetrahydrofolate (R00943, EC 6.3.4.3). Catalysed by formate--tetrahydrofolate ligase: Desmer_0073, Desmer_3484.
4. 10-Formyltetrahydrofolate <=> 5,10-Methenyltetrahydrofolate. 5,10-Methenyltetrahydrofolate + H2O <=> 10-Formyltetrahydrofolate + H+ (R01655, EC 3.5.4.9). Catalysed by methylenetetrahydrofolate dehydrogenase (NADP+) / methenyltetrahydrofolate cyclohydrolase: Desmer_1029.
5. 5,10-Methenyltetrahydrofolate <=> 5,10-Methylenetetrahydrofolate. 5,10-Methylenetetrahydrofolate + NADP+ <=> 5,10-Methenyltetrahydrofolate + NADPH (R01220, EC 1.5.1.5). Catalysed by methylenetetrahydrofolate dehydrogenase (NADP+) / methenyltetrahydrofolate cyclohydrolase: Desmer_1029.
6. 5,10-Methylenetetrahydrofolate <=> 5-Methyltetrahydrofolate. 5-Methyltetrahydrofolate + NAD+ <=> 5,10-Methylenetetrahydrofolate + NADH + H+ (R07168, EC 1.5.1.54). Catalysed by methylenetetrahydrofolate reductase (NADH): Desmer_1623.
7. CO + 5-Methyltetrahydrofolate <=> Tetrahydrofolate + Acetyl-CoA. 5-Methyltetrahydrofolate + Co(I) corrinoid protein + H+ <=> Methyl-Co(III) corrinoid protein + Tetrahydrofolate (R02289, EC 2.1.1.258). Catalysed by 5-methyltetrahydrofolate corrinoid/iron sulfur protein methyltransferase: Desmer_1620, Desmer_2202, Desmer_2353, Desmer_2530, Desmer_3193, Desmer_3491. Then: Acetyl-CoA + Co(I) corrinoid protein + H+ <=> CO + Methyl-Co(III) corrinoid protein + CoA (R08433, EC 2.3.1.169). Catalysed by acetyl-CoA synthase: Desmer_2535. Alternatively: Tetrahydrofolate + Acetyl-CoA <=> 5-Methyltetrahydrofolate + CoA + CO (R10243, EC 2.1.1.258, 2.3.1.169). Catalysed by acetyl-CoA decarbonylase/synthase, CODH/ACS complex subunit delta: Desmer_2531; acetyl-CoA decarbonylase/synthase, CODH/ACS complex subunit gamma: Desmer_2534; acetyl-CoA synthase: Desmer_2535; 5-methyltetrahydrofolate corrinoid/iron sulfur protein methyltransferase: Desmer_1620, Desmer_2202, Desmer_2353, Desmer_2530, Desmer_3193, Desmer_3491.

Reaction sequence 2
1. D-Fructose 6-phosphate + D-Glyceraldehyde 3-phosphate <=> D-Erythrose 4-phosphate + D-Xylulose 5-phosphate (R01067, EC 2.2.1.1). Catalysed by transketolase: Desmer_4529, Desmer_4530.
2. D-Erythrose 4-phosphate + D-Fructose 6-phosphate <=> Sedoheptulose 7-phosphate + D-Glyceraldehyde 3-phosphate. Sedoheptulose 7-phosphate + D-Glyceraldehyde 3-phosphate <=> D-Erythrose 4-phosphate + D-Fructose 6-phosphate (R08575, EC 2.2.1.2). Catalysed by transaldolase: Desmer_4579.
3. Sedoheptulose 7-phosphate + D-Glyceraldehyde 3-phosphate <=> D-Ribose 5-phosphate + D-Xylulose 5-phosphate (R01641, EC 2.2.1.1). Catalysed by transketolase: Desmer_4529, Desmer_4530.
4. D-Xylulose 5-phosphate <=> D-Ribulose 5-phosphate. D-Ribulose 5-phosphate <=> D-Xylulose 5-phosphate (R01529, EC 5.1.3.1). Catalysed by ribulose-phosphate 3-epimerase: Desmer_3768.
5. D-Ribulose 5-phosphate <=> D-Ribose 5-phosphate. D-Ribose 5-phosphate <=> D-Ribulose 5-phosphate (R01056, EC 5.3.1.6). Catalysed by ribose 5-phosphate isomerase B: Desmer_4570.

Reaction sequence 3
1. Sulfate <=> Adenylyl sulfate. ATP + Sulfate <=> Diphosphate + Adenylyl sulfate (R00529, EC 2.7.7.4). Catalysed by sulfate adenylyltransferase: Desmer_1685.
2. Adenylyl sulfate <=> Sulfite. AMP + Sulfite + FAD <=> Adenylyl sulfate + FADH2 (R08553, EC 1.8.99.2). Catalysed by adenylylsulfate reductase, subunit A: Desmer_0631, Desmer_1687; adenylylsulfate reductase, subunit B: Desmer_0632, Desmer_1686.
3. Sulfite <=> Protein-trisulfide. Protein-trisulfide + NAD+ + 3 H2O <=> Protein dithiol + Sulfite + NADH + H+ (R00861, EC 1.8.1.22). Catalysed by dissimilatory sulfite reductase alpha subunit: Desmer_2567; dissimilatory sulfite reductase beta subunit: Desmer_2566.
4. Protein-trisulfide <=> Hydrogen sulfide. Hydrogen sulfide + Protein dithiol + 2 p-Benzoquinone <=> Protein-trisulfide + 2 Hydroquinone (R13227, EC 1.8.5.10). Catalysed by [DsrC]-trisulfide reductase subunit M: Desmer_1641; [DsrC]-trisulfide reductase subunit K: Desmer_1642; [DsrC]-trisulfide reductase subunit O: Desmer_1644; [DsrC]-trisulfide reductase subunit P: Desmer_1645.

Reaction sequence 4
1. Acetyl-CoA <=> Acetyl phosphate. Acetyl-CoA + Orthophosphate <=> CoA + Acetyl phosphate (R00230, EC 2.3.1.8). Catalysed by phosphate acetyltransferase: Desmer_2970; putative phosphotransacetylase: Desmer_3820.
2. Acetyl phosphate <=> Acetate. ATP + Acetate <=> ADP + Acetyl phosphate (R00315, EC 2.7.2.1). Catalysed by acetate kinase: Desmer_3753.

Reaction sequence 5 (genes listed for only part of it)
1. CO2 + D-Ribulose 1,5-bisphosphate <=> 3-Phospho-D-glycerate. Reaction R00024. No gene is listed for this step.
2. 3-Phospho-D-glycerate <=> 3-Phospho-D-glyceroyl phosphate. ATP + 3-Phospho-D-glycerate <=> ADP + 3-Phospho-D-glyceroyl phosphate (R01512, EC 2.7.2.3). Catalysed by phosphoglycerate kinase: Desmer_4499.
3. 3-Phospho-D-glyceroyl phosphate <=> D-Glyceraldehyde 3-phosphate. D-Glyceraldehyde 3-phosphate + Orthophosphate + NAD+ <=> 3-Phospho-D-glyceroyl phosphate + NADH + H+ (R01061, EC 1.2.1.12). Catalysed by glyceraldehyde 3-phosphate dehydrogenase (phosphorylating): Desmer_2065, Desmer_2484.
4. D-Glyceraldehyde 3-phosphate <=> Glycerone phosphate (R01015, EC 5.3.1.1). Catalysed by triosephosphate isomerase (TIM): Desmer_4498.
5. D-Glyceraldehyde 3-phosphate + Glycerone phosphate <=> D-Fructose 1,6-bisphosphate. D-Fructose 1,6-bisphosphate <=> Glycerone phosphate + D-Glyceraldehyde 3-phosphate (R01068, EC 4.1.2.13). Catalysed by fructose-bisphosphate aldolase, class II: Desmer_4580.
6. D-Fructose 1,6-bisphosphate <=> D-Fructose 6-phosphate. D-Fructose 1,6-bisphosphate + H2O <=> D-Fructose 6-phosphate + Orthophosphate (R00762, EC 3.1.3.11). Catalysed by fructose-1,6-bisphosphatase II: Desmer_4578.
7. D-Fructose 6-phosphate + D-Glyceraldehyde 3-phosphate <=> D-Erythrose 4-phosphate + D-Xylulose 5-phosphate. Reaction R01067 (Desmer_4529, Desmer_4530), as in step 1 of reaction sequence 2.
8. D-Erythrose 4-phosphate + Glycerone phosphate <=> Sedoheptulose 1,7-bisphosphate. Sedoheptulose 1,7-bisphosphate <=> Glycerone phosphate + D-Erythrose 4-phosphate (R01829, EC 4.1.2.13). Catalysed by fructose-bisphosphate aldolase, class II: Desmer_4580.
9. From the product of step 7: D-Erythrose 4-phosphate + D-Fructose 6-phosphate <=> Sedoheptulose 7-phosphate + D-Glyceraldehyde 3-phosphate. Reaction R08575 (Desmer_4579), as in step 2 of reaction sequence 2.
10. From the product of step 8: Sedoheptulose 1,7-bisphosphate <=> Sedoheptulose 7-phosphate. Reaction R01845. No gene is listed for this step.
11. Sedoheptulose 7-phosphate + D-Glyceraldehyde 3-phosphate <=> D-Ribose 5-phosphate + D-Xylulose 5-phosphate. Reaction R01641 (Desmer_4529, Desmer_4530), as in step 3 of reaction sequence 2.
12. D-Ribose 5-phosphate <=> D-Ribulose 5-phosphate. Reaction R01056 (Desmer_4570), as in step 5 of reaction sequence 2.
13. From the product of step 11: D-Xylulose 5-phosphate <=> D-Ribulose 5-phosphate. Reaction R01529 (Desmer_3768), as in step 4 of reaction sequence 2.
14. D-Ribulose 5-phosphate <=> D-Ribulose 1,5-bisphosphate. Reaction R01523. No gene is listed for this step.

Reaction sequence 6 (genes listed for only part of it)
1. Acetyl-CoA <=> Pyruvate. 2 Reduced ferredoxin + Acetyl-CoA + CO2 + 2 H+ <=> 2 Oxidized ferredoxin + Pyruvate + CoA (R01196, EC 1.2.7.1, 1.2.7.11). Catalysed by 2-oxoglutarate/2-oxoacid ferredoxin oxidoreductase subunit alpha: Desmer_3163; 2-oxoglutarate/2-oxoacid ferredoxin oxidoreductase subunit beta: Desmer_3162; pyruvate-ferredoxin/flavodoxin oxidoreductase: Desmer_0023, Desmer_3574. Alternatively: Pyruvate + CoA + Oxidized flavodoxin <=> Acetyl-CoA + CO2 + Reduced flavodoxin (R10866, EC 1.2.8.1). Catalysed by pyruvate-ferredoxin/flavodoxin oxidoreductase: Desmer_0023, Desmer_3574.
2. Pyruvate <=> Phosphoenolpyruvate. ATP + Pyruvate + Orthophosphate <=> AMP + Phosphoenolpyruvate + Diphosphate (R00206, EC 2.7.9.1). Catalysed by pyruvate, orthophosphate dikinase: Desmer_3978.
3. Phosphoenolpyruvate <=> Oxaloacetate. Reaction R00345. No gene is listed for this step.
Alternative to steps 2-3: Pyruvate <=> Oxaloacetate. ATP + Pyruvate + HCO3- <=> ADP + Orthophosphate + Oxaloacetate (R00344, EC 6.4.1.1). Catalysed by pyruvate carboxylase: Desmer_3229.
4. Oxaloacetate <=> (S)-Malate. Reaction R00342. No gene is listed for this step.
5. (S)-Malate <=> Fumarate. (S)-Malate <=> Fumarate + H2O (R01082, EC 4.2.1.2). Catalysed by fumarate hydratase subunit alpha: Desmer_4247; fumarate hydratase subunit beta: Desmer_4246.
6. Fumarate <=> Succinate. Quinone + Succinate <=> Hydroquinone + Fumarate (R02164, EC 1.3.5.1). Catalysed by succinate dehydrogenase flavoprotein subunit: Desmer_1634; succinate dehydrogenase iron-sulfur subunit: Desmer_1635; succinate dehydrogenase cytochrome b subunit: Desmer_1633.
7. Succinate <=> Succinyl-CoA. ATP + Succinate + CoA <=> ADP + Orthophosphate + Succinyl-CoA (R00405, EC 6.2.1.5). Catalysed by succinyl-CoA synthetase alpha subunit: Desmer_0196, Desmer_0854; succinyl-CoA synthetase beta subunit: Desmer_0194, Desmer_0853.
8. Succinyl-CoA <=> 2-Oxoglutarate. 2 Reduced ferredoxin + Succinyl-CoA + CO2 + 2 H+ <=> 2 Oxidized ferredoxin + 2-Oxoglutarate + CoA (R01197, EC 1.2.7.11, 1.2.7.3). Catalysed by 2-oxoglutarate/2-oxoacid ferredoxin oxidoreductase subunit alpha: Desmer_3163; 2-oxoglutarate/2-oxoacid ferredoxin oxidoreductase subunit beta: Desmer_3162; 2-oxoglutarate ferredoxin oxidoreductase subunit delta: Desmer_3164; 2-oxoglutarate ferredoxin oxidoreductase subunit gamma: Desmer_3161.
9. 2-Oxoglutarate <=> Isocitrate. Isocitrate + NADP+ <=> 2-Oxoglutarate + CO2 + NADPH + H+ (R00267, EC 1.1.1.42). Catalysed by isocitrate dehydrogenase: Desmer_1498.
10. Isocitrate <=> cis-Aconitate. Reaction R01900. No gene is listed for this step.
11. cis-Aconitate <=> Citrate. Reaction R01325. No gene is listed for this step.
12. Citrate <=> (3S)-Citryl-CoA. Reaction R01322. No gene is listed for this step.
13. (3S)-Citryl-CoA <=> Oxaloacetate + Acetyl-CoA. Reaction R00354. No gene is listed for this step.

Reaction sequence 7 (genes listed for only part of it)
1. beta-D-Glucose 6-phosphate <=> D-Glucono-1,5-lactone 6-phosphate. Reaction R02736 or R10907. No gene is listed for this step.
2. D-Glucono-1,5-lactone 6-phosphate <=> 6-Phospho-D-gluconate. Reaction R02035. No gene is listed for this step.
3. 6-Phospho-D-gluconate <=> D-Ribulose 5-phosphate. Reaction R01528 or R10221. No gene is listed for this step.
4. D-Ribulose 5-phosphate <=> D-Xylulose 5-phosphate. Reaction R01529 (Desmer_3768), as in step 4 of reaction sequence 2.
5. From the product of step 3: D-Ribulose 5-phosphate <=> D-Ribose 5-phosphate. Reaction R01056 (Desmer_4570), as in step 5 of reaction sequence 2.
6. D-Ribose 5-phosphate + D-Xylulose 5-phosphate <=> Sedoheptulose 7-phosphate + D-Glyceraldehyde 3-phosphate. Reaction R01641 (Desmer_4529, Desmer_4530), as in step 3 of reaction sequence 2.
7. Sedoheptulose 7-phosphate + D-Glyceraldehyde 3-phosphate <=> D-Erythrose 4-phosphate + D-Fructose 6-phosphate. Reaction R08575 (Desmer_4579), as in step 2 of reaction sequence 2.
8. D-Erythrose 4-phosphate + D-Xylulose 5-phosphate <=> D-Fructose 6-phosphate + D-Glyceraldehyde 3-phosphate. Reaction R01067 (Desmer_4529, Desmer_4530), as in step 1 of reaction sequence 2.
9. D-Fructose 6-phosphate <=> alpha-D-Glucose 6-phosphate. alpha-D-Glucose 6-phosphate <=> D-Fructose 6-phosphate (R13199, EC 5.3.1.9). Catalysed by glucose-6-phosphate isomerase: Desmer_2621.
10. alpha-D-Glucose 6-phosphate <=> beta-D-Glucose 6-phosphate (R02739, EC 5.3.1.9). Catalysed by glucose-6-phosphate isomerase: Desmer_2621.

Further reactions
Acetyl-CoA <=> Malonyl-CoA. ATP + Acetyl-CoA + HCO3- <=> ADP + Orthophosphate + Malonyl-CoA (R00742, EC 6.4.1.2). Catalysed by acetyl-CoA carboxylase, biotin carboxylase subunit: Desmer_1022; acetyl-CoA carboxylase carboxyl transferase subunit alpha: Desmer_2856; acetyl-CoA carboxylase carboxyl transferase subunit beta: Desmer_2857.
(R)-Methylmalonyl-CoA <=> Succinyl-CoA (R00833, EC 5.4.99.2). Catalysed by methylmalonyl-CoA mutase, N-terminal domain: Desmer_1920; methylmalonyl-CoA mutase, C-terminal domain: Desmer_1921.
4-Hydroxybutyryl-CoA <=> Crotonoyl-CoA. 4-Hydroxybutyryl-CoA <=> Crotonoyl-CoA + H2O (R10782, EC 4.2.1.120). Catalysed by 4-hydroxybutyryl-CoA dehydratase / vinylacetyl-CoA-Delta-isomerase: Desmer_0870, Desmer_3350.
(S)-3-Hydroxybutanoyl-CoA <=> Acetoacetyl-CoA. (S)-3-Hydroxybutanoyl-CoA + NAD+ <=> Acetoacetyl-CoA + NADH + H+ (R01975, EC 1.1.1.35). Catalysed by 3-hydroxyacyl-CoA dehydrogenase: Desmer_0874, Desmer_1516.
Acetoacetyl-CoA <=> Acetyl-CoA. 2 Acetyl-CoA <=> CoA + Acetoacetyl-CoA (R00238, EC 2.3.1.16, 2.3.1.9). Catalysed by acetyl-CoA C-acetyltransferase: Desmer_0860, Desmer_3025, Desmer_3226; acetyl-CoA acyltransferase: Desmer_0875, Desmer_1517, Desmer_3069.
2-Hydroxymuconate <=> gamma-Oxalocrotonate (R03966, EC 5.3.2.6). Catalysed by 4-oxalocrotonate tautomerase: Desmer_0607, Desmer_2679, Desmer_2887.
Acetaldehyde <=> Acetyl-CoA. Acetaldehyde + CoA + NAD+ <=> Acetyl-CoA + NADH + H+ (R00228, EC 1.2.1.10). Catalysed by acetaldehyde dehydrogenase (acetylating): Desmer_1603, Desmer_1753, Desmer_4378, Desmer_4390.
2-Hydroxy-5-methyl-cis,cis-muconate <=> 2-Oxo-5-methyl-cis-muconate (R05389, EC 5.3.2.6). Catalysed by 4-oxalocrotonate tautomerase: Desmer_0607, Desmer_2679, Desmer_2887.
Oxaloacetate + Acetyl-CoA <=> Citrate. Citrate + CoA <=> Acetyl-CoA + H2O + Oxaloacetate (R00351, EC 2.3.3.5). Catalysed by 2-methylcitrate synthase: Desmer_3118.
Isocitrate <=> Oxalosuccinate. Isocitrate + NADP+ <=> Oxalosuccinate + NADPH + H+ (R01899, EC 1.1.1.42). Catalysed by isocitrate dehydrogenase: Desmer_1498.
Oxalosuccinate <=> 2-Oxoglutarate. Oxalosuccinate <=> 2-Oxoglutarate + CO2 (R00268, EC 1.1.1.42). Catalysed by isocitrate dehydrogenase: Desmer_1498.
2-Oxoglutarate <=> L-Glutamate. L-Glutamate + NADP+ + H2O <=> 2-Oxoglutarate + Ammonia + NADPH + H+ (R00248, EC 1.4.1.13). Catalysed by glutamate synthase (NADPH) large chain: Desmer_0878; glutamate synthase (NADPH) small chain: Desmer_0879, Desmer_1028, Desmer_1172.
L-Glutamate <=> L-threo-3-Methylaspartate. L-threo-3-Methylaspartate <=> L-Glutamate (R00262, EC 5.4.99.1). Catalysed by methylaspartate mutase sigma subunit: Desmer_4264; methylaspartate mutase epsilon subunit: Desmer_4262.
L-threo-3-Methylaspartate <=> Mesaconate. L-threo-3-Methylaspartate <=> Mesaconate + Ammonia (R03696, EC 4.3.1.2). Catalysed by methylaspartate ammonia-lyase: Desmer_4259.
L-Lysine <=> D-Lysine (R00460, EC 5.1.1.10). Catalysed by amino-acid racemase: Desmer_2836.
Glycine <=> L-Serine. 5,10-Methylenetetrahydrofolate + Glycine + H2O <=> Tetrahydrofolate + L-Serine (R00945, EC 2.1.2.1). Catalysed by glycine hydroxymethyltransferase: Desmer_3361, Desmer_4568.
Hydroxypyruvate <=> D-Glycerate. D-Glycerate + NAD+ <=> Hydroxypyruvate + NADH + H+ (R01388, EC 1.1.1.26). Catalysed by glyoxylate reductase: Desmer_0794.
D-Glycerate <=> 2-Phospho-D-glycerate. D-Glycerate + ATP <=> 2-Phospho-D-glycerate + ADP (R08572, EC 2.7.1.165). Catalysed by glycerate 2-kinase: Desmer_2729.
2-Phospho-D-glycerate <=> Phosphoenolpyruvate. 2-Phospho-D-glycerate <=> Phosphoenolpyruvate + H2O (R00658, EC 4.2.1.11). Catalysed by enolase 1/2/3: Desmer_4496.
Phenylacetic acid <=> Phenylacetyl-CoA. ATP + Phenylacetic acid + CoA <=> AMP + Diphosphate + Phenylacetyl-CoA (R02539, EC 6.2.1.30). Catalysed by phenylacetate-CoA ligase: Desmer_0825, Desmer_3784.
2-(1,2-Epoxy-1,2-dihydrophenyl)acetyl-CoA <=> 2-Oxepin-2(3H)-ylideneacetyl-CoA (R09837, EC 5.3.3.18). Catalysed by 2-(1,2-epoxy-1,2-dihydrophenyl)acetyl-CoA isomerase: Desmer_0778.
3-Oxo-5,6-dehydrosuberyl-CoA <=> 5-Carboxy-2-pentenoyl-CoA. 3-Oxo-5,6-dehydrosuberyl-CoA + CoA <=> 5-Carboxy-2-pentenoyl-CoA + Acetyl-CoA (R09839, EC 2.3.1.223). Catalysed by 2-(1,2-epoxy-1,2-dihydrophenyl)acetyl-CoA isomerase: Desmer_0778.
(3S)-3-Hydroxyadipyl-CoA <=> 3-Oxoadipyl-CoA. (3S)-3-Hydroxyadipyl-CoA + NAD+ <=> 3-Oxoadipyl-CoA + NADH + H+ (R06941, EC 1.1.1.157). Catalysed by 3-hydroxybutyryl-CoA dehydrogenase: Desmer_0872, Desmer_1716, Desmer_3028.
3-Oxoadipyl-CoA <=> Succinyl-CoA. Succinyl-CoA + Acetyl-CoA <=> CoA + 3-Oxoadipyl-CoA (R00829, EC 2.3.1.16). Catalysed by acetyl-CoA acyltransferase: Desmer_0875, Desmer_1517, Desmer_3069.
CO2 <=> Formylmethanofuran. Formylmethanofuran + 2 Oxidized ferredoxin + H2O <=> Methanofuran + 2 Reduced ferredoxin + CO2 + 2 H+ (R03015, EC 1.2.7.12). Catalysed by formylmethanofuran dehydrogenase subunit E: Desmer_0584.
5-Formyl-5,6,7,8-tetrahydromethanopterin <=> 5,10-Methenyltetrahydromethanopterin. 5,10-Methenyltetrahydromethanopterin + H2O <=> 5-Formyl-5,6,7,8-tetrahydromethanopterin + H+ (R03464, EC 3.5.4.27). Catalysed by methenyltetrahydromethanopterin cyclohydrolase: Desmer_3120.
Coenzyme M 7-mercaptoheptanoylthreonine-phosphate heterodisulfide <=> Coenzyme B + Coenzyme M. Coenzyme B + Coenzyme M + 2 Oxidized ferredoxin <=> Coenzyme M 7-mercaptoheptanoylthreonine-phosphate heterodisulfide + 2 Reduced ferredoxin + 2 H+ (R11931, EC 1.8.7.3). Catalysed by heterodisulfide reductase subunit A2: Desmer_2222.
Coenzyme M 7-mercaptoheptanoylthreonine-phosphate heterodisulfide <=> Coenzyme B + Coenzyme M. Coenzyme B + Coenzyme M + 2 Coenzyme F420 + 2 Reduced ferredoxin + 2 H+ <=> Coenzyme M 7-mercaptoheptanoylthreonine-phosphate heterodisulfide + 2 Reduced coenzyme F420 + 2 Oxidized ferredoxin (R11928, EC 1.8.98.4). Catalysed by heterodisulfide reductase subunit A2: Desmer_2222.
Coenzyme M 7-mercaptoheptanoylthreonine-phosphate heterodisulfide <=> Coenzyme B + Coenzyme M. Coenzyme B + Coenzyme M + 2 Reduced ferredoxin + 2 H+ <=> Coenzyme M 7-mercaptoheptanoylthreonine-phosphate heterodisulfide + 2 Oxidized ferredoxin + 2 Hydrogen (R11943, EC 1.8.98.5). Catalysed by heterodisulfide reductase subunit A2: Desmer_2222; F420-non-reducing hydrogenase iron-sulfur subunit: Desmer_2223.
Coenzyme M 7-mercaptoheptanoylthreonine-phosphate heterodisulfide <=> Coenzyme B + Coenzyme M. Coenzyme B + Coenzyme M + 2 Reduced ferredoxin + 2 CO2 + 2 H+ <=> Coenzyme M 7-mercaptoheptanoylthreonine-phosphate heterodisulfide + 2 Oxidized ferredoxin + 2 Formate (R11944, EC 1.8.98.6). Catalysed by formate dehydrogenase (coenzyme F420) beta subunit: Desmer_2224; heterodisulfide reductase subunit A2: Desmer_2222; F420-non-reducing hydrogenase iron-sulfur subunit: Desmer_2223.
Acetate <=> Acetyl-CoA. ATP + Acetate + CoA <=> AMP + Diphosphate + Acetyl-CoA (R00235, EC 6.2.1.1). Catalysed by acetyl-CoA synthetase: Desmer_1965, Desmer_3158.
Acetyl-CoA <=> 5-Methyl-5,6,7,8-tetrahydromethanopterin. Acetyl-CoA + 5,6,7,8-Tetrahydromethanopterin <=> CoA + 5-Methyl-5,6,7,8-tetrahydromethanopterin + CO (R09096). Catalysed by acetyl-CoA decarbonylase/synthase, CODH/ACS complex subunit delta: Desmer_2531; acetyl-CoA decarbonylase/synthase, CODH/ACS complex subunit gamma: Desmer_2534.
(2R)-O-Phospho-3-sulfolactate <=> (2R)-3-Sulfolactate. (2R)-O-Phospho-3-sulfolactate + H2O <=> (2R)-3-Sulfolactate + Orthophosphate (R05789, EC 3.1.3.71). Catalysed by 2-phosphosulfolactate phosphatase: Desmer_3821.
D-Glyceraldehyde <=> D-Glycerate. D-Glyceraldehyde + H2O + Oxidized ferredoxin <=> D-Glycerate + H+ + Reduced ferredoxin (R08571, EC 1.2.7.5). Catalysed by aldehyde:ferredoxin oxidoreductase: Desmer_1182, Desmer_2082.
L-Aspartate <=> 4-Phospho-L-aspartate. ATP + L-Aspartate <=> ADP + 4-Phospho-L-aspartate (R00480, EC 2.7.2.4). Catalysed by aspartate kinase: Desmer_3105, Desmer_3651.
4-Phospho-L-aspartate <=> L-Aspartate 4-semialdehyde. L-Aspartate 4-semialdehyde + Orthophosphate + NADP+ <=> 4-Phospho-L-aspartate + NADPH + H+ (R02291, EC 1.2.1.11). Catalysed by aspartate-semialdehyde dehydrogenase: Desmer_3652.
Dimethylamine <=> 2-(Methylthio)ethanesulfonate. Dimethylamine + Coenzyme M <=> 2-(Methylthio)ethanesulfonate + Methylamine (R09999, EC 2.1.1.247, 2.1.1.249). Catalysed by dimethylamine corrinoid protein: Desmer_3297.
Trimethylamine <=> 2-(Methylthio)ethanesulfonate. Trimethylamine + Coenzyme M <=> 2-(Methylthio)ethanesulfonate + Dimethylamine (R09124, EC 2.1.1.250). Catalysed by trimethylamine---corrinoid protein Co-methyltransferase: Desmer_1618, Desmer_1665, Desmer_2350, Desmer_4047, Desmer_4048; trimethylamine corrinoid protein: Desmer_0449, Desmer_2998.
D-Altronate <=> 2-Dehydro-3-deoxy-D-gluconate. D-Altronate <=> 2-Dehydro-3-deoxy-D-gluconate + H2O (R01540, EC 4.2.1.7). Catalysed by altronate dehydratase small subunit: Desmer_1500; altronate dehydratase large subunit: Desmer_1499.
D-Fructose 6-phosphate <=> D-Fructose 1,6-bisphosphate. ATP + D-Fructose 6-phosphate <=> ADP + D-Fructose 1,6-bisphosphate (R00756, EC 2.7.1.11). Catalysed by 6-phosphofructokinase 1: Desmer_2622; ATP-dependent phosphofructokinase / diphosphate-dependent phosphofructokinase: Desmer_0760.
Oxaloacetate <=> Phosphoenolpyruvate. ATP + Oxaloacetate <=> ADP + Phosphoenolpyruvate + CO2 (R00341, EC 4.1.1.49). Catalysed by phosphoenolpyruvate carboxykinase (ATP): Desmer_1239.
Sulfite <=> Hydrogen sulfide. Hydrogen sulfide + 3 NADP+ + 3 H2O <=> Sulfite + 3 NADPH + 3 H+ (R00858, EC 1.8.1.2). Catalysed by anaerobic sulfite reductase subunit C: Desmer_2490.
Ectoine <=> N(alpha)-Acetyl-L-2,4-diaminobutyrate. Ectoine + H2O <=> N(alpha)-Acetyl-L-2,4-diaminobutyrate (R09800, EC 3.5.4.44). Catalysed by ectoine hydrolase: Desmer_3359.
Methanol <=> 2-(Methylthio)ethanesulfonate. Methanol + Coenzyme M <=> 2-(Methylthio)ethanesulfonate + H2O (R09098, EC 2.1.1.90). Catalysed by methanol---5-hydroxybenzimidazolylcobamide Co-methyltransferase: Desmer_2205.
Hydroxylamine <=> Nitrite. Hydroxylamine + H2O + 4 Ferricytochrome c <=> Nitrite + 4 Ferrocytochrome c + 5 H+ (R10164, EC 1.7.2.6). Catalysed by hydroxylamine dehydrogenase: Desmer_0501.

The pathway described above: Microbial metabolism in diverse environments - Desulfosporosinus meridiei
KEGG pathway dmi01120
Class: Pathway map
